One subsystem of Path2Models BMID000000140983, a genome-scale metabolic model of Escherichia coli (strain K12 / MC4100 / BW2952): 26 reactions and 58 genes.
The model assigns no subsystems; reactions are grouped by the KEGG pathway of their KEGG reaction, so a group may be only a fragment of its pathway. Arrows are two-way because the pipeline did not curate directions.

1. Butanoyl-CoA:oxygen 2-oxidoreductase, EC 1.3.3.6, 1.3.8.1, 1.3.8.7, 1.3.99.-, 1.3.99.2, 1.3.99.3
   H(+) + crotonoyl-CoA(4-) + FADH2 <=> H(+) + butanoyl-CoA + FAD  (intracellular)
   Genes: BWG_0207

2. butanal:NAD+ oxidoreductase (CoA-acylating), EC 1.2.1.10, 1.2.1.57
   H(+) + NADH(2-) + butanoyl-CoA <=> butanal + CoA + NAD(+)  (intracellular)
   Genes: BWG_0240 or BWG_1066

3. R03545, EC 1.1.1.-
   H(+) + butanal + NADPH <=> butan-1-ol + NADP(+)  (intracellular)

4. R03544, EC 1.1.1.-
   H(+) + NADH(2-) + butanal <=> butan-1-ol + NAD(+)  (intracellular)

5. (S)-3-Hydroxybutanoyl-CoA:NAD+ oxidoreductase, EC 1.1.1.157, 1.1.1.211, 1.1.1.35
   H(+) + NADH(2-) + acetoacetyl-CoA(4-) <=> (S)-3-hydroxybutanoyl-CoA(4-) + NAD(+)  (intracellular)
   Genes: BWG_2113 or BWG_3522 or BWG_1224

6. (S)-3-Hydroxybutanoyl-CoA hydro-lyase, EC 4.2.1.-, 4.2.1.116, 4.2.1.17, 4.2.1.55
   H2O + crotonoyl-CoA(4-) <=> (S)-3-hydroxybutanoyl-CoA(4-)  (intracellular)
   Genes: BWG_1222 or BWG_2113 or BWG_3522 or MetaCyc_GI18_1259_MONOMER or MetaCyc_GI18_1266_MONOMER

7. (S)-3-Hydroxybutanoyl-CoA 3-epimerase, EC 5.1.2.3
   (R)-3-hydroxybutanoyl-CoA(4-) <=> (S)-3-hydroxybutanoyl-CoA(4-)  (intracellular)
   Genes: BWG_2113 or BWG_3522

8. (S)-3-Hydroxybutanoyl-CoA:NADP+ oxidoreductase, EC 1.1.1.157, 1.1.1.35
   H(+) + acetoacetyl-CoA(4-) + NADPH <=> (S)-3-hydroxybutanoyl-CoA(4-) + NADP(+)  (intracellular)
   Genes: BWG_1224 or BWG_2113 or BWG_3522

9. Succinate-semialdehyde:NADP+ oxidoreductase, EC 1.2.1.16, 1.2.1.79
   2 H(+) + succinate(2-) + NADPH <=> 4-oxobutanoate + H2O + NADP(+)  (intracellular)
   Genes: BWG_2404 or MetaCyc_GI18_1389_MONOMER or MetaCyc_GI18_2494_MONOMER

10. butanal:NADP+ oxidoreductase (CoA-acylating), EC 1.2.1.10, 1.2.1.57
   H(+) + butanoyl-CoA + NADPH <=> butanal + CoA + NADP(+)  (intracellular)
   Genes: MetaCyc_GI18_1109_MONOMER

11. Succinate-semialdehyde:NAD+ oxidoreductase, EC 1.2.1.16, 1.2.1.24
   2 H(+) + NADH(2-) + succinate(2-) <=> 4-oxobutanoate + H2O + NAD(+)  (intracellular)
   Genes: BWG_2404

12. (R)-Malate:NAD+ oxidoreductase (decarboxylating), EC 1.1.1.83
   (R)-malate(2-) + NAD(+) <=> NADH(2-) + CO(2) + pyruvate  (intracellular)
   Genes: BWG_1613

13. L-glutamate 1-carboxy-lyase (4-aminobutanoate-forming), EC 4.1.1.15, 4.1.1.19
   H(+) + L-glutamate <=> CO(2) + 4-aminobutanoate  (intracellular)
   Genes: BWG_1314 or BWG_3206 or MetaCyc_GI18_1359_MONOMER or MetaCyc_GI18_3332_MONOMER

14. 4-aminobutanoate:2-oxoglutarate aminotransferase, EC 2.6.1.19
   4-oxobutanoate + L-glutamate <=> 4-aminobutanoate + 2-oxoglutarate  (intracellular)
   Genes: BWG_1134 or BWG_2405 or MetaCyc_GI18_1177_MONOMER or MetaCyc_GI18_2495_MONOMER

15. 4-aminobutyrate transaminase (pyruvate dependent), EC 2.6.1.-, 2.6.1.96
   4-oxobutanoate + L-alanine zwitterion <=> 4-aminobutanoate + pyruvate  (intracellular)
   Genes: BWG_1134 or BWG_2405

16. pyruvate:pyruvate acetaldehydetransferase (decarboxylating), EC 2.2.1.6, 4.1.3.18
   H(+) + 2 pyruvate <=> CO(2) + 2-acetyllactate  (intracellular)
   Genes: BWG_0073 or BWG_0074 or BWG_3361 or BWG_3362 or BWG_3454 or MetaCyc_GI18_76_MONOMER or MetaCyc_GI18_77_MONOMER or MetaCyc_GI18_3491_MONOMER or MetaCyc_GI18_3492_MONOMER or MetaCyc_GI18_3591_MONOMER

17. pyruvate:ferredoxin 2-oxidoreductase (CoA-acetylating), EC 1.2.7.-, 1.2.7.1
   H(+) + CO(2) + reduced ferredoxin + acetyl-CoA(4-) <=> CoA + oxidized ferredoxin + pyruvate  (intracellular)
   Genes: BWG_0107 or BWG_0108 or BWG_0109 or BWG_0676 or BWG_0755 or BWG_2822 or BWG_3619 or BWG_1206

18. Acetyl-CoA:formate C-acetyltransferase, EC 1.97.1.4, 2.3.1.54
   CoA + pyruvate <=> acetyl-CoA(4-) + formate  (intracellular)
   Genes: BWG_0676 or BWG_0755 or BWG_2822 or BWG_3619 or BWG_0107 or BWG_0108 or BWG_0109 or MetaCyc_GI18_708_MONOMER or MetaCyc_GI18_789_MONOMER or MetaCyc_GI18_3767_MONOMER

19. Acetyl-CoA:acetyl-CoA C-acetyltransferase, EC 2.3.1.16, 2.3.1.9
   CoA + acetoacetyl-CoA(4-) <=> 2 acetyl-CoA(4-)  (intracellular)
   Genes: BWG_1998 or BWG_2580

20. Butanoyl-CoA:acetate CoA-transferase, EC 2.8.3.8
   acetyl-CoA(4-) + butyrate <=> butanoyl-CoA + acetate  (intracellular)
   Genes: BWG_1995 or BWG_1996 or MetaCyc_GI18_2065_MONOMER

21. Butanoyl-CoA:(acceptor) 2,3-oxidoreductase, EC 1.3.1.44, 1.3.8.1, 1.3.99.2
   H(+) + NADH(2-) + crotonoyl-CoA(4-) <=> butanoyl-CoA + NAD(+)  (intracellular)
   Genes: BWG_0207

22. Butanoate:CoA ligase (AMP-forming), EC 6.2.1.2, 6.2.1.30
   diphosphate(3-) + AMP + butanoyl-CoA <=> CoA + ATP + butyrate  (intracellular)
   Genes: BWG_1995 or BWG_1996

23. Succinate:ubiquinone oxidoreductase, EC 1.3.5.1
   succinate(2-) + Ubiquinone <=> Ubiquinol + fumarate(2-)  (intracellular)
   Genes: BWG_0580 or BWG_0581 or BWG_0582 or BWG_0583 or BWG_3866 or BWG_3867 or BWG_3868 or BWG_3869

24. Maleate cis-trans-isomerase, EC 5.2.1.1
   fumarate(2-) <=> maleate(2-)  (intracellular)

25. R03937, EC 4.2.1.-
   4 H(+) + H2O + trans-glutaconyl-CoA <=> 3 H(+) + 2-Hydroxyglutaryl-CoA  (intracellular)
   Genes: MetaCyc_GI18_4202_MONOMER

26. (3R)-3-Hydroxybutanoyl-CoA hydro-lyase, EC 1.1.1.36, 4.2.1.55
   H2O + crotonoyl-CoA(4-) <=> (R)-3-hydroxybutanoyl-CoA(4-)  (intracellular)
   Genes: MetaCyc_GI18_1265_MONOMER

Subsystem: Butanoate metabolism